One subsystem of Model Exported from COBRA Toolbox (FLAGlab/MetaPeNTACore), a genome-scale metabolic model of an organism or community that the file does not name: 4 reactions and 3 genes.
The model file names no subsystems; reactions are grouped by the subsystem or pathway that their identifiers have in BiGG, VMH, KEGG or MetaCyc, so a group may be only a fragment of its pathway.

1. NADP+:ferredoxin oxidoreductase, EC 1.18.1.2
   H+ + NADP+ + 2 a reduced ferredoxin [iron-sulfur] cluster ⇌ NADPH + 2 an oxidized ferredoxin [iron-sulfur] cluster  (cytosol)
   Genes: G_PHVUL.003G263200 [PHVUL.003G263200] or G_PHVUL.006G128400 [PHVUL.006G128400] or G_PHVUL.002G108000 [PHVUL.002G108000]

2. RXN-15479
   an oxidized ferredoxin [iron-sulfur] cluster + hn + RedPlastocyanins → a reduced ferredoxin [iron-sulfur] cluster + OxiPlastocyanins  (cytosol)

3. H2O:plastoquinone reductase (light-dependent)
   4 H+ [cytosol] + 2 H2O [cytosol] + 4 hn [cytosol] + 2 Plastoquinone A [extracellular space] → oxygen [cytosol] + 4 H+ [extracellular space] + 2 PLASTOQUINOL_e [extracellular space]

4. cytochrome b6/ complex
   2 H+ [cytosol] + PLASTOQUINOL_e [extracellular space] + 2 OxiPlastocyanins [extracellular space] → 4 H+ [extracellular space] + Plastoquinone A [extracellular space] + 2 RedPlastocyanins [extracellular space]

Subsystem: oxygenic photosynthesis